A KEGG organism pathway
Organism: Pyrococcus furiosus COM1 (Prokaryotes > Archaea > Methanobacteriota > Pyrococcus)
Genes are placed on KEGG's reference pathway by orthology. The organism may not use every step.

Reactions
  Acetoacetyl-[acp] => (3R)-3-Hydroxybutanoyl-[acyl-carrier protein]. (3R)-3-Hydroxybutanoyl-[acyl-carrier protein] + NADP+ <=> Acetoacetyl-[acp] + NADPH + H+ (R04533, EC 1.1.1.100). Catalysed by 3-oxoacyl-[acyl-carrier protein] reductase: PFC_07455.
  3-Oxohexanoyl-[acp] => (3R)-3-Hydroxyhexanoyl-[acyl-carrier protein]. (3R)-3-Hydroxyhexanoyl-[acyl-carrier protein] + NADP+ <=> 3-Oxohexanoyl-[acp] + NADPH + H+ (R04953, EC 1.1.1.100). Catalysed by 3-oxoacyl-[acyl-carrier protein] reductase: PFC_07455.
  3-Oxooctanoyl-[acp] => (3R)-3-Hydroxyoctanoyl-[acyl-carrier protein]. (3R)-3-Hydroxyoctanoyl-[acyl-carrier protein] + NADP+ <=> 3-Oxooctanoyl-[acp] + NADPH + H+ (R04536, EC 1.1.1.100). Catalysed by 3-oxoacyl-[acyl-carrier protein] reductase: PFC_07455.
  3-Oxodecanoyl-[acp] => (3R)-3-Hydroxydecanoyl-[acyl-carrier protein]. (3R)-3-Hydroxydecanoyl-[acyl-carrier protein] + NADP+ <=> 3-Oxodecanoyl-[acp] + NADPH (R04534, EC 1.1.1.100). Catalysed by 3-oxoacyl-[acyl-carrier protein] reductase: PFC_07455.
  3-Oxododecanoyl-[acp] => (3R)-3-Hydroxydodecanoyl-[acyl-carrier protein]. (3R)-3-Hydroxydodecanoyl-[acyl-carrier protein] + NADP+ <=> 3-Oxododecanoyl-[acp] + NADPH + H+ (R04964, EC 1.1.1.100). Catalysed by 3-oxoacyl-[acyl-carrier protein] reductase: PFC_07455.
  3-Oxotetradecanoyl-[acp] => (3R)-3-Hydroxytetradecanoyl-[acyl-carrier protein]. (3R)-3-Hydroxytetradecanoyl-[acyl-carrier protein] + NADP+ <=> 3-Oxotetradecanoyl-[acp] + NADPH + H+ (R04566, EC 1.1.1.100). Catalysed by 3-oxoacyl-[acyl-carrier protein] reductase: PFC_07455.
  3-Oxohexadecanoyl-[acp] => (3R)-3-Hydroxypalmitoyl-[acyl-carrier protein]. (3R)-3-Hydroxypalmitoyl-[acyl-carrier protein] + NADP+ <=> 3-Oxohexadecanoyl-[acp] + NADPH + H+ (R04543, EC 1.1.1.100). Catalysed by 3-oxoacyl-[acyl-carrier protein] reductase: PFC_07455.
  3-Oxohexanoyl-CoA <=> Butanoyl-CoA + Acetyl-CoA. Acetyl-CoA + Butanoyl-CoA <=> CoA + 3-Oxohexanoyl-CoA (R01177, EC 2.3.1.9). Catalysed by acetyl-CoA C-acetyltransferase: PFC_04095.
  Acetoacetyl-CoA <=> Acetyl-CoA. 2 Acetyl-CoA <=> CoA + Acetoacetyl-CoA (R00238, EC 2.3.1.9). Catalysed by acetyl-CoA C-acetyltransferase: PFC_04095.
  3-Oxostearoyl-[acp] => (3R)-3-Hydroxyoctadecanoyl-[acyl-carrier protein]. 3-Oxostearoyl-[acp] + NADPH + H+ <=> (3R)-3-Hydroxyoctadecanoyl-[acyl-carrier protein] + NADP+ (R07763, EC 1.1.1.100). Catalysed by 3-oxoacyl-[acyl-carrier protein] reductase: PFC_07455.

Name of this pathway: Fatty acid metabolism - Pyrococcus furiosus COM1
KEGG pathway pfi01212
Class: Pathway map
